Transport, Outer Membrane Porin in an organism or community that the file does not name (part 1 of 2)
Subsystem of iRH830_blood_KO_aspta.smbl (St659/SodalisFBAEvolution), a genome-scale metabolic model of an organism or community that the file does not name. It holds 258 reactions.
The model file names no subsystems; reactions are grouped by the subsystem or pathway that their identifiers have in BiGG, VMH, KEGG or MetaCyc, so a group may be only a fragment of its pathway.

- (R)-Propane-1,2-diol [extracellular space] ⇌ (R)-Propane-1,2-diol [periplasm]. (R)-Propane-1,2-diol transport via diffusion (extracellular to periplasm), no gene assigned.
- (S)-Propane-1,2-diol [extracellular space] ⇌ (S)-Propane-1,2-diol [periplasm]. (S)-Propane-1,2-diol transport via diffusion (extracellular to periplasm), no gene assigned.
- 2',3'-Cyclic AMP [extracellular space] ⇌ 2',3'-Cyclic AMP [periplasm]. 23cAMP transport via diffusion (extracellular to periplasm), no gene assigned.
- 2',3'-Cyclic CMP [extracellular space] ⇌ 2',3'-Cyclic CMP [periplasm]. 23cCMP transport via diffusion (extracellular to periplasm), no gene assigned.
- 2',3'-Cyclic GMP [extracellular space] ⇌ 2',3'-Cyclic GMP [periplasm]. 23cGMP transport via diffusion (extracellular to periplasm), no gene assigned.
- 2',3'-Cyclic UMP [extracellular space] ⇌ 2',3'-Cyclic UMP [periplasm]. 23cUMP transport via diffusion (extracellular to periplasm), no gene assigned.
- 2,3-diaminopropionate [extracellular space] ⇌ 2,3-diaminopropionate [periplasm]. 2,3-diaminopropionate transport via diffusion, no gene assigned.
- Meso-2,6-Diaminoheptanedioate [extracellular space] ⇌ Meso-2,6-Diaminoheptanedioate [periplasm]. Meso-2,6-Diaminoheptanedioate transport via diffusion (extracellular to periplasm), no gene assigned.
- 3,4-Dihydroxyphenylacetaldehyde [extracellular space] ⇌ 3,4-Dihydroxyphenylacetaldehyde [periplasm]. Dihydroxyphenylacetaldehyde transport via diffusion (extracellular to periplasm), no gene assigned.
- 3 AMP C10H12N5O7P [extracellular space] ⇌ 3 AMP C10H12N5O7P [periplasm]. 3AMP transport via diffusion (extracellular to periplasm), no gene assigned.
- 3 CMP C9H12N3O8P [extracellular space] ⇌ 3 CMP C9H12N3O8P [periplasm]. 3CMP transport via diffusion (extracellular to periplasm), no gene assigned.
- Guanosine 3 phosphate C10H12N5O8P [extracellular space] ⇌ Guanosine 3 phosphate C10H12N5O8P [periplasm]. 3GMP transport via diffusion (extracellular to periplasm), no gene assigned.
- 3-Hydroxypropanoate [extracellular space] ⇌ 3-Hydroxypropanoate [periplasm]. 3-hydroxypropionate transport via diffusion (extracellular to periplasm), no gene assigned.
- L-alanine-D-glutamate-meso-2,6-diaminoheptanedioate [extracellular space] ⇌ L-alanine-D-glutamate-meso-2,6-diaminoheptanedioate [periplasm]. LalaDgluMdap (tripeptide) transport via diffusion (extracellular to periplasm), no gene assigned.
- 3 UMP C9H11N2O9P [extracellular space] ⇌ 3 UMP C9H11N2O9P [periplasm]. 3UMP transport via diffusion (extracellular to periplasm), no gene assigned.
- 4-Hydroxyphenylacetaldehyde [extracellular space] ⇌ 4-Hydroxyphenylacetaldehyde [periplasm]. 4-hydroxyphenylacetaldehyde transport via diffusion (extracellular to periplasm), no gene assigned.
- L-alanine-D-glutamate-meso-2,6-diaminoheptanedioate-D-alanine [extracellular space] ⇌ L-alanine-D-glutamate-meso-2,6-diaminoheptanedioate-D-alanine [periplasm]. LalaDgluMdapDala (pentapeptide) transport via diffusion (extracellular to periplasm), no gene assigned.
- 5-Dehydro-D-gluconate [extracellular space] ⇌ 5-Dehydro-D-gluconate [periplasm]. 5-Dehydro-D-gluconate transport via diffusion (extracellular to periplasm), no gene assigned.
- 5-Methylthio-D-ribose [extracellular space] ⇌ 5-Methylthio-D-ribose [periplasm]. 5-Methylthio-D-ribose transport via proton diffusion (extracellular to periplasm), no gene assigned.
- 4-Aminobutanoate [extracellular space] ⇌ 4-Aminobutanoate [periplasm]. 4-aminobutyrate transport via diffusion (extracellular to periplasm), no gene assigned.
- Acetoacetate [extracellular space] ⇌ Acetoacetate [periplasm]. Acetoacetate transport via diffusion (extracellular to periplasm), no gene assigned.
- Acetaldehyde [extracellular space] ⇌ Acetaldehyde [periplasm]. Acetaldehyde transport via diffusion (extracellular to periplasm), no gene assigned.
- N-Acetyl-D-galactosamine 1-phosphate [extracellular space] ⇌ N-Acetyl-D-galactosamine 1-phosphate [periplasm]. N-acetyl-D-galactosamine 1-phosphate transport via diffusion (extracellular to periplasm), no gene assigned.
- N-Acetyl-D-galactosamine [extracellular space] ⇌ N-Acetyl-D-galactosamine [periplasm]. N-acetyl-D-galactosamine transport via diffusion (extracellular to periplasm), no gene assigned.
- N-Acetyl-D-glucosamine 1-phosphate [extracellular space] ⇌ N-Acetyl-D-glucosamine 1-phosphate [periplasm]. N-acetyl-D-glucosamine 1-phosphate transport via diffusion (extracellular to periplasm), no gene assigned.
- N-Acetyl-D-glucosamine [extracellular space] ⇌ N-Acetyl-D-glucosamine [periplasm]. N-Acetyl-D-glucosamine transport via diffusion (extracellular to periplasm), no gene assigned.
- N-Acetyl-D-mannosamine [extracellular space] ⇌ N-Acetyl-D-mannosamine [periplasm]. N-acetyl-D-mannosamine transport via diffusion (extracellular to periplasm), no gene assigned.
- N-Acetylmuramate [extracellular space] → N-Acetylmuramate [periplasm]. N-acetylmuramate transport via diffusion (extracellular to periplasm), no gene assigned.
- O-Acetyl-L-serine [extracellular space] ⇌ O-Acetyl-L-serine [periplasm]. O-Acetyl-L-serine transport via diffusion (extracellular to periplasm), no gene assigned.
- Adenine [extracellular space] ⇌ Adenine [periplasm]. Adenine transport via diffusion (extracellular to periplasm), no gene assigned.
- Agmatine [extracellular space] ⇌ Agmatine [periplasm]. Agmatine transport via diffusion (extracellular to periplasm), no gene assigned.
- 2-Oxoglutarate [extracellular space] ⇌ 2-Oxoglutarate [periplasm]. Alpha-ketoglutarate transport via diffusion (extracellular to periplasm), no gene assigned.
- D-Alanyl-D-alanine [extracellular space] ⇌ D-Alanyl-D-alanine [periplasm]. D-alanyl-D-alanine (DalaDala) transport via diffusion (extracellular to periplasm), no gene assigned.
- L-Alanine [extracellular space] ⇌ L-Alanine [periplasm]. L-alanine transport via diffusion (extracellular to periplasm), no gene assigned.
- D-Allose [extracellular space] ⇌ D-Allose [periplasm]. Allose transport via diffusion (extracellular to periplasm), no gene assigned.
- Allantoin [extracellular space] ⇌ Allantoin [periplasm]. Allantoin transport via diffusion (extracellular to periplasm), no gene assigned.
- AMP C10H12N5O7P [extracellular space] ⇌ AMP C10H12N5O7P [periplasm]. AMP transport via diffusion (extracellular to periplasm), no gene assigned.
- N-Acetyl-D-glucosamine(anhydrous)N-Acetylmuramic acid [extracellular space] ⇌ N-Acetyl-D-glucosamine(anhydrous)N-Acetylmuramic acid [periplasm]. GlcNAc-anhMurNAc transport via diffusion (extracellular to periplasm), no gene assigned.
- L-Arabinose [extracellular space] ⇌ L-Arabinose [periplasm]. L-arabinose transport via diffusion (extracellular to periplasm), no gene assigned.
- Arbutin C12H16O7 [extracellular space] → Arbutin C12H16O7 [periplasm]. Arbutin transport via diffusion (extracellular to periplasm), no gene assigned.
- L-Arginine [extracellular space] ⇌ L-Arginine [periplasm]. L-arginine transport via diffusion (extracellular to periplasm), no gene assigned.
- L-Ascorbate [extracellular space] ⇌ L-Ascorbate [periplasm]. L-ascorbate transport via diffusion (extracellular to periplasm), no gene assigned.
- L-Asparagine [extracellular space] ⇌ L-Asparagine [periplasm]. L-asparagine transport via diffusion (extracellular to periplasm), no gene assigned.
- Arsenite [extracellular space] ⇌ Arsenite [periplasm]. Arsenite transport via diffusion (extracellular to periplasm), no gene assigned.
- L-Aspartate [extracellular space] ⇌ L-Aspartate [periplasm]. L-aspartate transport via diffusion (extracellular to periplasm), no gene assigned.
- Beta-Alanine [extracellular space] ⇌ Beta-Alanine [periplasm]. Beta-alanine transport via diffusion (extracellular to periplasm), no gene assigned.
- Biotin [extracellular space] ⇌ Biotin [periplasm]. Biotin transport via diffusion (extracellular to periplasm), no gene assigned.
- Butanesulfonate [extracellular space] ⇌ Butanesulfonate [periplasm]. Butanesulfonate transport via diffusion (extracellular to periplasm), no gene assigned.
- Butyrate (n-C4:0) [extracellular space] ⇌ Butyrate (n-C4:0) [periplasm]. Butyrate transport via diffusion (extracellular to periplasm), no gene assigned.
- Calcium [extracellular space] ⇌ Calcium [periplasm]. Calcium (Ca+2) transport via diffusion (extracellular to periplasm) (EC 3.6.3.8), no gene assigned.
- Cadmium [extracellular space] ⇌ Cadmium [periplasm]. Cadmium (Cd+2) transport via diffusion (extracellular to periplasm), no gene assigned.
- Cys Gly C5H10N2O3S [extracellular space] ⇌ Cys Gly C5H10N2O3S [periplasm]. L-Cysteinylglycine transport via diffusion (extracellular to periplasm), no gene assigned.
- Choline C5H14NO [extracellular space] ⇌ Choline C5H14NO [periplasm]. Choline transport via diffusion (extracellular to periplasm), no gene assigned.
- N,N'-diacetylchitobiose [extracellular space] ⇌ N,N'-diacetylchitobiose [periplasm]. Chitobiose transport via diffusion (extracellular to periplasm), no gene assigned.
- CMP C9H12N3O8P [extracellular space] ⇌ CMP C9H12N3O8P [periplasm]. CMP transport via diffusion (extracellular to periplasm), no gene assigned.
- CO2 [extracellular space] ⇌ CO2 [periplasm]. CO2 transport via diffusion (extracellular to periplasm), no gene assigned.
- Co2+ [extracellular space] ⇌ Co2+ [periplasm]. Cobalt (Co+2) transport via diffusion (extracellular to periplasm), no gene assigned.
- D-Carnitine [extracellular space] ⇌ D-Carnitine [periplasm]. D-carnitine transport via diffusion (extracellular to periplasm), no gene assigned.
- L-Carnitine [extracellular space] ⇌ L-Carnitine [periplasm]. L-carnitine transport via diffusion (extracellular to periplasm), no gene assigned.
- Cytosine [extracellular space] ⇌ Cytosine [periplasm]. Cytosine transport via diffusion (extracellular to periplasm), no gene assigned.
- Copper [extracellular space] ⇌ Copper [periplasm]. Copper (Cu+2) transport via diffusion (extracellular to periplasm), no gene assigned.
- Hydrogen cyanide [extracellular space] ⇌ Hydrogen cyanide [periplasm]. Cyanide transport via diffusion (extracellular to periplasm), no gene assigned.
- Cyanate [extracellular space] ⇌ Cyanate [periplasm]. Cyanate transport via diffusion (extracellular to periplasm), no gene assigned.
- D-Cysteine [extracellular space] ⇌ D-Cysteine [periplasm]. D-cysteine transport via diffusion (extracellular to periplasm), no gene assigned.
- L-Cysteine [extracellular space] ⇌ L-Cysteine [periplasm]. L-cysteine transport via diffusion (extracellular to periplasm), no gene assigned.
- Cytidine [extracellular space] ⇌ Cytidine [periplasm]. Cytidine transport via diffusion (extracellular to periplasm), no gene assigned.
- D-Lactate [extracellular space] ⇌ D-Lactate [periplasm]. D-lactate transport via diffusion (extracellular to periplasm), no gene assigned.
- D-Alanine [extracellular space] ⇌ D-Alanine [periplasm]. D-Alanine transport via diffusion (extracellular to periplasm), no gene assigned.
- DAMP C10H12N5O6P [extracellular space] ⇌ DAMP C10H12N5O6P [periplasm]. DAMP transport via diffusion (extracellular to periplasm), no gene assigned.
- 1,5-Diaminopentane [extracellular space] ⇌ 1,5-Diaminopentane [periplasm]. 1,5-Diaminopentane transport via diffusion (extracellular to periplasm), no gene assigned.
- Decanoate (n-C10:0) [extracellular space] ⇌ Decanoate (n-C10:0) [periplasm]. Decanoate transport via diffusion (extracellular to periplasm), no gene assigned.
- DCMP C9H12N3O7P [extracellular space] ⇌ DCMP C9H12N3O7P [periplasm]. DCMP transport via diffusion (extracellular to periplasm), no gene assigned.
- 2-Dehydro-3-deoxy-D-gluconate [extracellular space] ⇌ 2-Dehydro-3-deoxy-D-gluconate [periplasm]. 2-dehydro-3-deoxy-D-gluconate transport via diffusion (extracellular to periplasm), no gene assigned.
- DGMP C10H12N5O7P [extracellular space] ⇌ DGMP C10H12N5O7P [periplasm]. DGMP transport via diffusion (extracellular to periplasm), no gene assigned.
- Deoxyguanosine [extracellular space] ⇌ Deoxyguanosine [periplasm]. Deoxyguanosine transport via diffusion (extracellular to periplasm), no gene assigned.
- Dihydroxyacetone [extracellular space] ⇌ Dihydroxyacetone [periplasm]. Dihydroxyacetone transport via diffusion (extracellular to periplasm), no gene assigned.
- DIMP C10H12N4O7P [extracellular space] ⇌ DIMP C10H12N4O7P [periplasm]. DIMP transport via diffusion (extracellular to periplasm), no gene assigned.
- Deoxyinosine [extracellular space] ⇌ Deoxyinosine [periplasm]. Deoxyinosine transport via diffusion (extracellular to periplasm), no gene assigned.
- Dimethyl sulfoxide [extracellular space] ⇌ Dimethyl sulfoxide [periplasm]. Dimethyl sulfoxide transport via diffusion (extracellular to periplasm), no gene assigned.
- Dimethyl sulfide [extracellular space] ⇌ Dimethyl sulfide [periplasm]. Dimethyl sulfide transport via diffusion (extracellular to periplasm), no gene assigned.
- Dopamine [extracellular space] ⇌ Dopamine [periplasm]. Dopamine transport via diffusion (extracellular to periplasm), no gene assigned.
- Doxorubicin [extracellular space] ⇌ Doxorubicin [periplasm]. Doxorubicin transport via diffusion (extracellular to periplasm), no gene assigned.
- D-Serine [extracellular space] ⇌ D-Serine [periplasm]. D-serine transport via diffusion (extracellular to periplasm), no gene assigned.
- DTMP C10H13N2O8P [extracellular space] ⇌ DTMP C10H13N2O8P [periplasm]. DTMP transport via diffusion (extracellular to periplasm), no gene assigned.
- DUMP C9H11N2O8P [extracellular space] ⇌ DUMP C9H11N2O8P [periplasm]. DUMP transport via diffusion (extracellular to periplasm), no gene assigned.
- Ethanolamine [extracellular space] ⇌ Ethanolamine [periplasm]. Ethanolamine transport via diffusion (extracellular), no gene assigned.
- Ethanesulfonate [extracellular space] ⇌ Ethanesulfonate [periplasm]. Ethanesulfonate transport via diffusion (extracellular to periplasm), no gene assigned.
- Ethanol [extracellular space] ⇌ Ethanol [periplasm]. Ethanol transport via diffusion (extracellular to periplasm), no gene assigned.
- D-Fructose 6-phosphate [extracellular space] ⇌ D-Fructose 6-phosphate [periplasm]. Fructose 6-phosphate transport via diffusion (extracellular to periplasm), no gene assigned.
- Formaldehyde [extracellular space] ⇌ Formaldehyde [periplasm]. Formaldehyde transport via diffusion (extracellular to periplasm), no gene assigned.
- Fe2+ [extracellular space] ⇌ Fe2+ [periplasm]. Iron (II) transport via diffusion (extracellular to periplasm), no gene assigned.
- Fe3+ [extracellular space] ⇌ Fe3+ [periplasm]. Iron (III) transport via diffusion (extracellular to periplasm), no gene assigned.
- Formate [extracellular space] ⇌ Formate [periplasm]. Formate transport via diffusion (extracellular to periplasm), no gene assigned.
- Fructoselysine [extracellular space] ⇌ Fructoselysine [periplasm]. Fructoselysine transporter via diffusion (extracellular), no gene assigned.
- D-Fructose [extracellular space] ⇌ D-Fructose [periplasm]. D-fructose transport via diffusion (extracellular to periplasm), no gene assigned.
- D-Fructuronate [extracellular space] ⇌ D-Fructuronate [periplasm]. D-fructuronate transport via diffusion (extracellular), no gene assigned.
- L-Fucose [extracellular space] ⇌ L-Fucose [periplasm]. L-fucose transport via diffusion (extracellular to periplasm), no gene assigned.
- Fusidic acid [extracellular space] ⇌ Fusidic acid [periplasm]. Fusidic acid transport via diffusion (extracellular to periplasm), no gene assigned.
- D-Glucose 1-phosphate [extracellular space] ⇌ D-Glucose 1-phosphate [periplasm]. D-glucose 1-phosphate transport via diffusion, no gene assigned.
- Sn-Glycero-3-phosphocholine [extracellular space] ⇌ Sn-Glycero-3-phosphocholine [periplasm]. Glycero-3-phosphocholine transport via diffusion (extracellular to periplasm), no gene assigned.
- Sn-Glycero-3-phosphoethanolamine [extracellular space] ⇌ Sn-Glycero-3-phosphoethanolamine [periplasm]. Glycero-3-phosphoethanolamine transport via diffusion (extracellular to periplasm), no gene assigned.
- Glycerophosphoglycerol [extracellular space] ⇌ Glycerophosphoglycerol [periplasm]. Glycerophoglycerol transport via diffusion (extracellular to periplasm), no gene assigned.
- Sn-Glycero-3-phospho-1-inositol [extracellular space] ⇌ Sn-Glycero-3-phospho-1-inositol [periplasm]. Glycero-3-phospho-1-inositol transport via diffusion (extracellular to periplasm), no gene assigned.
- Glycerophosphoserine [extracellular space] ⇌ Glycerophosphoserine [periplasm]. Glycerophosphserine transport via diffusion (extracellular to periplasm), no gene assigned.
- D-Glucose 6-phosphate [extracellular space] ⇌ D-Glucose 6-phosphate [periplasm]. Glucose 6-phosphate transport via diffusion (extracellular to periplasm), no gene assigned.
- Alpha-D-Galactose 1-phosphate [extracellular space] ⇌ Alpha-D-Galactose 1-phosphate [periplasm]. D-galactose 1-phosphate transport via diffusion (extracellular to periplasm), no gene assigned.
- Beta D-Galactose [extracellular space] ⇌ Beta D-Galactose [periplasm]. Beta D-galactose transport via diffusion (extracellular to periplasm), no gene assigned.
- L-Galactonate [extracellular space] ⇌ L-Galactonate [periplasm]. L-galactonate transport via diffusion (extracellular to periplasm), no gene assigned.
- D-Galactonate [extracellular space] ⇌ D-Galactonate [periplasm]. D-galactonate transport via diffusion (extracellular to periplasm), no gene assigned.
- D-Galactarate [extracellular space] ⇌ D-Galactarate [periplasm]. D-galactarte transport via diffusion (extracellular to periplasm), no gene assigned.
- D-Galactose [extracellular space] ⇌ D-Galactose [periplasm]. D-galactose transport via diffusion (extracellular to periplasm), no gene assigned.
- Galactitol [extracellular space] ⇌ Galactitol [periplasm]. Galactitol transport via diffusion (extracellular to periplasm), no gene assigned.
- D-Galacturonate [extracellular space] ⇌ D-Galacturonate [periplasm]. D-galacturonate transport via diffusion (extracellular to periplasm), no gene assigned.
- D-Glucosamine 6-phosphate [extracellular space] ⇌ D-Glucosamine 6-phosphate [periplasm]. D-glucosamine 6-phosphate transport via diffusion (extracellular to periplasm), no gene assigned.
- D-Glucosamine [extracellular space] ⇌ D-Glucosamine [periplasm]. D-glucosamine transport via diffusion (extracellular to periplasm), no gene assigned.
- Gamma-butyrobetaine [extracellular space] ⇌ Gamma-butyrobetaine [periplasm]. Gamma-butyrobetaine transport via diffusion (extracellular to periplasm), no gene assigned.
- GDP C10H12N5O11P2 [extracellular space] ⇌ GDP C10H12N5O11P2 [periplasm]. GDP transport via diffusion (extracellular to periplasm), no gene assigned.
- D-Gluconate [extracellular space] ⇌ D-Gluconate [periplasm]. D-gluconate transport via diffusion (extracellular to periplasm), no gene assigned.
- D-Glucarate [extracellular space] ⇌ D-Glucarate [periplasm]. D-glucarate transport via diffusion (extracellular to periplasm), no gene assigned.
- D-Glucose [extracellular space] ⇌ D-Glucose [periplasm]. Glucose transport via diffusion (extracellular to periplasm), no gene assigned.
- D-Glucuronate 1-phosphate [extracellular space] ⇌ D-Glucuronate 1-phosphate [periplasm]. D-glucuronate 1-phosphate transport via diffusion (extracellular to periplasm), no gene assigned.
- D-Glucuronate [extracellular space] ⇌ D-Glucuronate [periplasm]. D-glucuronat transport via diffusion (extracellular to periplasm), no gene assigned.
- L-Glutamine [extracellular space] ⇌ L-Glutamine [periplasm]. L-glutamine transport via diffusion (extracellular to periplasm), no gene assigned.
- L-Glutamate [extracellular space] ⇌ L-Glutamate [periplasm]. L-glutamate transport via diffusion (extracellular to periplasm), no gene assigned.
- D-Glyceraldehyde [extracellular space] ⇌ D-Glyceraldehyde [periplasm]. Glyceraldehyde transport via diffusion (extracellular to periplasm), no gene assigned.
- Glycine betaine [extracellular space] ⇌ Glycine betaine [periplasm]. Glycine betaine transport via diffusion (extracellular to periplasm), no gene assigned.